MEint283_SEED_model (joshamilton/Hamilton_acI_2017): Lysine biosynthesis
Organism: an organism or community that the file does not name
5 reactions and 4 genes.
The model file names no subsystems; reactions are grouped by the subsystem or pathway that their identifiers have in BiGG, VMH, KEGG or MetaCyc, so a group may be only a fragment of its pathway.

1. LL-2,6-Diaminoheptanedioate 2-epimerase (rxn01974_c0), EC 5.1.1.7
   LL-2,6-Diaminopimelate <-> meso-2,6-Diaminopimelate  (cytosol_0)
   Genes: MEint283_CDS_1019

2. UDP-N-acetylmuramoyl-L-alanyl-D-glutamate:meso-2,6- (rxn02011_c0), EC 6.3.2.13
   ATP + UDP-N-acetylmuramoyl-L-alanyl-D-glutamate + meso-2,6-Diaminopimelate -> H+ + Phosphate + UDP-N-acetylmuramoyl-L-alanyl-D-gamma-glutamyl-meso-2-6-diaminopimelate + ADP  (cytosol_0)
   Genes: MEint283_CDS_1196

3. meso-2,6-Diaminoheptanedioate carboxy-lyase (rxn00313_c0), EC 4.1.1.20
   H+ + meso-2,6-Diaminopimelate -> CO2 + L-Lysine  (cytosol_0)
   Genes: MEint283_CDS_1147

4. Succinyl-CoA:2,3,4,5-tetrahydropyridine-2,6-dicarboxylate (rxn03031_c0), EC 2.3.1.117
   CoA + N-Succinyl-L-2-amino-6-oxopimelate -> Succinyl-CoA + H2O + tetrahydrodipicolinate  (cytosol_0)
   Genes: MEint283_CDS_1183

5. rxn03012 (rxn03012_c0), EC 3.5.99.-
   L-2-Amino-6-oxopimelate -> H+ + H2O + tetrahydrodipicolinate  (cytosol_0)
   Genes: unknown gene